AGORA2 Bacillus cereus VD146: Reactions with no subsystem
Organism: Bacillus cereus VD146
30 reactions and 71 genes.

- ADP [cytosol] + 4 H+ [extracellular space] + phosphate [cytosol] => ATP [cytosol] + H2O [cytosol] + 3 H+ [cytosol]. ATP synthase (four protons for one ATP) (EC 3.6.3.14), encoded by (WP_002016279.1 or IK1_RS25565) and (IK1_RS23050 or IK1_RS15930 or IK1_RS25605) and IK1_RS25580 and IK1_RS25575 and unknown gene and IK1_RS25570 and IK1_RS25585 and unknown genes. MetaNetX MNXR81785.
- 2 H+ [cytosol] + 0.5 O2 [cytosol] + Ubiquinol-8 [cytosol] => H2O [cytosol] + 2 H+ [extracellular space] + Ubiquinone-8 [cytosol]. cytochrome oxidase bd (ubiquinol-8: 2 protons) (EC 1.10.3.14), encoded by 1053236.3.2563_17.peg or 1053236.3.2564_19.peg or 1053236.3.5399_17.peg or 1053236.3.5400_19.peg or 1053236.3.5788_17.peg or 1053236.3.5789_19.peg. MetaNetX MNXR55178.
- 4 H+ [cytosol] + Menaquinol 7 [cytosol] + 0.5 O2 [cytosol] => H2O [cytosol] + 4 H+ [extracellular space] + Menaquinone 7 [cytosol]. menaquinol oxidase (7:2 protons) (EC 1.10.3.12), encoded by IK1_RS30380 and IK1_RS30375 and IK1_RS30365 and IK1_RS30370. MetaNetX MNXR94323.
- 2 Ferricytochrome c [cytosol] + H+ [cytosol] + Menaquinol 7 [cytosol] <=> 2 Ferrocytochrome C [cytosol] + 3 H+ [extracellular space] + Menaquinone 7 [cytosol]. Cytochrome-c reductase (menaquinol 7: 3 protons) (EC 1.10.2.2), encoded by IK1_RS07725 and IK1_RS07720 and IK1_RS07730. MetaNetX MNXR94321.
- 2 Ferrocytochrome C + 2 H+ + 0.5 O2 => 2 Ferricytochrome c + H2O in the cytosol. cytochrome-c oxidase (2 protons) (EC 1.9.3.1), encoded by IK1_RS19030 or IK1_RS19015 or IK1_RS19025 or IK1_RS19020. MetaNetX MNXR68605.
- 2 Ferrocytochrome C [cytosol] + 6 H+ [cytosol] + 0.5 O2 [cytosol] => 2 Ferricytochrome c [cytosol] + H2O [cytosol] + 4 H+ [extracellular space]. cytochrome-c oxidase (H+/e- = 2) (EC 1.9.3.1), encoded by IK1_RS19030 and IK1_RS19025 and IK1_RS19020 and IK1_RS19015. MetaNetX MNXR80471.
- Reduced FMN + Isethionic acid + O2 => FMN + glycolaldehyde + H2O + H+ + Sulfite in the cytosol. FMNH2-dependent monooxygenase (EC 1.14.14.5), encoded by WP_003189675.1 or IK1_RS13935. MetaNetX MNXR82815.
- Reduced FMN + methanesulfonate + O2 => formaldehyde + FMN + H2O + H+ + Sulfite in the cytosol. FMNH2-dependent monooxygenase (methanesulfonate) (EC 1.14.14.34, 1.14.14.5, 1.14.14.), encoded by WP_003189675.1 or IK1_RS13935. MetaNetX MNXR82816.
- ethanesulfonate + Reduced FMN + O2 => Acetaldehyde + FMN + H2O + H+ + Sulfite in the cytosol. FMNH2-dependent monooxygenase (ethanesulfonate), encoded by WP_003189675.1 or IK1_RS13935. MetaNetX MNXR82817.
- butanesulfonate + Reduced FMN + O2 => Butanal + FMN + H2O + H+ + Sulfite in the cytosol. FMNH2-dependent monooxygenase (butanesulfonate) (EC 1.14.14.5), encoded by IK1_RS13935 or WP_003189675.1. MetaNetX MNXR82818.
- Reduced FMN + hexanesulfonate + O2 => FMN + H2O + H+ + hexanal + Sulfite in the cytosol. FMN-dependent monooxygenase (hexanesulfonate), encoded by IK1_RS13935 or WP_003189675.1. MetaNetX MNXR94327.
- Reduced FMN + O2 + sulfoacetate => FMN + glyoxylate + H2O + H+ + Sulfite in the cytosol. FMNH2-dependent monooxygenase (sulfoacetate), encoded by WP_003189675.1 or IK1_RS13935. MetaNetX MNXR82820.
- 2 Fe2+ + H+ + NAD+ <=> 2 Fe3+ + NADH in the cytosol. Fe2 NAD oxidoreductase, encoded by IK1_RS24400 or IK1_RS09835. MetaNetX MNXR7459.
- 0.0079397 10-Formyltetrahydrofolate + 0.0079397 2-Demethylmenaquinone 8 + 0.0079397 5-Methyltetrahydrofolate + 0.0079397 acyl carrier protein + 0.0018061 Peptidoglycan polymer (n subunits) + 0.0079397 Adenosylcobalamin + 0.0018061 Anteisoheptadecanoyllipoteichoic acid (n=24), linked, unsubstituted + 0.0018061 Anteisoheptadecanoyllipoteichoic acid (n=24), linked, N-acetyl-D-glucosamine + 0.0018061 Anteisoheptadecanoyllipoteichoic acid (n=24), linked, D-alanine substituted + 0.0018061 Anteisoheptadecanoyllipoteichoic acid (n=24), linked, glucose substituted + 0.26756 L-alanine + 0.0079397 S-Adenosyl-L-methionine + 0.1934 L-arginine + 0.14833 L-asparagine + 0.14833 L-aspartate + 41.2914 ATP + 0.0079397 calcium(2+) + 0.0079397 Chloride + 0.0085871 cardiolipin (tetraoctadecanoyl, n-C18:0) + 0.0085871 cardiolipin (14-methyl-hexadecanoyl, anteiso-C17) + 0.0085871 cardiolipin (15-methyl-hexadecanoyl, iso-C17) + 0.0079397 CoA + 0.0079397 Co2+ + 0.026124 CTP + 0.0079397 Cu2+ + 0.056954 L-cysteine + 0.017309 dATP + 0.0095683 dCTP + 0.0095683 dGTP + DNA replication + 0.017309 dTTP + 0.0079397 FAD + 0.0079397 Fe2+ + 0.0079397 Fe3+ + 0.261 L-glutamine + 0.261 L-glutamate + 0.40933 Glycine + 0.0018061 glycerol teichoic acid (n=45), linked, unsubstituted + 0.0018061 glycerol teichoic acid (n=45), linked, D-ala substituted + 0.0018061 glycerol teichoic acid (n=45), linked, glucose substituted + 0.0079397 Reduced glutathione + 0.042403 GTP + 41.257 H+ + 0.081948 L-histidine + 0.0018061 Isoheptadecanoyllipoteichoic acid (n=24), linked, unsubstituted + 0.0018061 Isoheptadecanoyllipoteichoic acid (n=24), linked, N-acetyl-D-glucosamine + 0.0018061 Isoheptadecanoyllipoteichoic acid (n=24), linked, D-alanine substituted + 0.0018061 Isoheptadecanoyllipoteichoic acid (n=24), linked, glucose substituted + 0.27043 L-isoleucine + 0.0079397 potassium + 0.34746 L-leucine + 0.3237 L-lysine + 0.1135 L-methionine + 0.0079397 magnesium + 0.0079397 Mn2+ + 0.0079397 Menaquinone 8 + 0.0079397 NAD+ + 0.0079397 NADP+ + 0.0085871 phosphatidylethanolamine (dioctadecanoyl, n-C18:0) + 0.0085871 Phosphatidylethanolamine (14-methyl-hexadecanoyl, anteiso-C17) + 0.0085871 Phosphatidylethanolamine (15-methyl-hexadecanoyl, iso-C17) + 0.0085871 Phosphatidylglycerol (dioctadecanoyl, n-C18:0) + 0.0085871 Phosphatidylglycerol (14-methyl-hexadecanoyl, anteiso-C17) + 0.0085871 Phosphatidylglycerol (15-methyl-hexadecanoyl, iso-C17) + 0.17619 L-phenylalanine + 0.0079397 Protoheme + 0.16103 L-proline + Protein biosynthesis + 0.0079397 Putrescine + 0.0079397 Pyridoxal 5-phosphate + 0.0079397 Ubiquinone-8 + 0.0079397 Riboflavin + RNA transcription + 0.21675 L-serine + 0.0079397 Siroheme + 0.0079397 sulfate + 0.0079397 Spermidine + 0.0018061 Stearoyllipoteichoic acid (n=24), linked, unsubstituted + 0.0018061 Stearoyllipoteichoic acid (n=24), linked, N-acetyl-D-glucosamine + 0.0018061 Stearoyllipoteichoic acid (n=24), linked, D-alanine substituted + 0.0018061 Stearoyllipoteichoic acid (n=24), linked, glucose substituted + 0.0018061 minor teichoic acid (acetylgalactosamine glucose phosphate, n=30) + 0.0079397 5,6,7,8-Tetrahydrofolate + 0.0079397 Thiamine diphosphate + 0.18684 L-threonine + 0.054496 L-tryptophan + 0.11104 L-tyrosine + 0.0018061 Undecaprenyl diphosphate + 0.001806 UDP-D-glucuronate + 0.028225 UTP + 0.30772 L-valine + 0.0079397 Zinc => 0.0072242 Peptidoglycan polymer (n-1 subunits) + 41.257 ADP + 0.0079397 apoprotein + Produced biomass + 0.0079397 Cobinamide + 0.0079397 5,6-Dimethylbenzimidazole + 45.354 H2O + 41.2491 phosphate + 0.1849 Diphosphate in the cytosol. bio1, no gene assigned.
- H+ + NADH + Riboflavin => NAD+ + Reduced riboflavin in the cytosol. flavin reductase (NAD) (EC 1.5.1.36, 1.5.1.41), encoded by IK1_RS20245. MetaNetX MNXR82867.
- Reduced ferredoxin + NADP+ => Oxidized ferredoxin + H+ + NADPH in the cytosol. frdo (EC 1.18.1.2), encoded by WP_002184753.1.
- Hydrogen [cytosol] + 2 H+ [cytosol] + Ubiquinone-8 [cytosol] => 2 H+ [extracellular space] + Ubiquinol-8 [cytosol]. hydrogenase (ubiquinone-8: 2 protons) (EC 1.12.99.6), encoded by unknown genes and IK1_RS03085 and unknown gene and (IK1_RS25160 or WP_016120950.1 or WP_016103181.1 or IK1_RS09500 or IK1_RS23195 or WP_002034780.1) and unknown genes. MetaNetX MNXR69266.
- H+ + NADH + Ubiquinone-8 => NAD+ + Ubiquinol-8 in the cytosol. NADH dehydrogenase (ubiquinone-8 ) (EC 1.6.5.3), encoded by WP_002067919.1 or WP_002015890.1 or IK1_RS24490 or IK1_RS06410 or IK1_RS23835 or IK1_RS23895 or WP_002034728.1 or WP_033713152.1. MetaNetX MNXR83430.
- 4.5 H+ [cytosol] + NADH [cytosol] + Ubiquinone-8 [cytosol] => 3.5 H+ [extracellular space] + NAD+ [cytosol] + Ubiquinol-8 [cytosol]. NADH dehydrogenase (ubiquinone-8 & 3.5 protons) (EC 1.6.5.3), encoded by (IK1_RS09910 or WP_016119835.1) or (unknown gene and IK1_RS25490 and IK1_RS25510 and unknown gene and IK1_RS25540 and IK1_RS25505 and IK1_RS25495 and unknown gene and IK1_RS25515 and IK1_RS25535 and unknown gene and IK1_RS25525 and IK1_RS25500 and IK1_RS25520). MetaNetX MNXR83431.
- 2-Demethylmenaquinone 8 [cytosol] + 3.8 H+ [cytosol] + NADH [cytosol] => 2-Demethylmenaquinol 8 [cytosol] + 2.8 H+ [extracellular space] + NAD+ [cytosol]. NADH dehydrogenase (demethylmenaquinone-8 & 2.8 protons) (EC 1.6.5.3), encoded by WP_016119835.1 or IK1_RS09910. MetaNetX MNXR69517.
- 2-Demethylmenaquinone 8 + H+ + NADH => 2-Demethylmenaquinol 8 + NAD+ in the cytosol. NADH dehydrogenase (demethylmenaquinone-8 & 0 protons) (EC 1.6.5.3), encoded by WP_033713152.1 or WP_002034728.1 or IK1_RS23895 or IK1_RS23835 or IK1_RS06410 or IK1_RS24490 or WP_002015890.1 or WP_002067919.1. MetaNetX MNXR26765.
- 2 H+ [cytosol] + Nitrate [cytosol] + Ubiquinol-8 [cytosol] => H2O [cytosol] + 2 H+ [extracellular space] + Nitrite [cytosol] + Ubiquinone-8 [cytosol]. Nitrate reductase (Ubiquinol-8) (EC 1.7.99.4), encoded by 1053236.3.2748_1.peg or 1053236.3.2749_2.peg or 1053236.3.2750_4.peg or 1053236.3.2751_3.peg. MetaNetX MNXR55771.
- 5 H+ + 3 NADH + Nitrite => 2 H2O + 3 NAD+ + Ammonium in the cytosol. nitrite Reductase (NADH) (EC 1.7.1.15), encoded by 1053236.3.2767_52.peg or 1053236.3.2768_49.peg. MetaNetX MNXR83471.
- 5 H+ + 3 NADPH + Nitrite => 2 H2O + 3 NADP+ + Ammonium in the cytosol. Nitrite reductase (NADP) (EC 1.7.1.4), encoded by 1053236.3.2767_52.peg or 1053236.3.2768_49.peg. MetaNetX MNXR83472.
- Glycerol 3-phosphate + Chinone <=> Dihydroxyacetone phosphate + Hydroquinone in the cytosol. sn-glycerol 3-phosphate:quinone oxidoreductase, encoded by WP_016119760.1 or WP_002011813.1.
- 4 H+ [cytosol] + Menaquinol 8 [cytosol] + 0.5 O2 [cytosol] => H2O [cytosol] + 4 H+ [extracellular space] + Menaquinone 8 [cytosol]. Cytochrome oxidase, proton pump (Menaquinol) (EC 1.10.3.12), encoded by 1053236.3.4545_8.peg or 1053236.3.4546_7.peg or 1053236.3.4547_6.peg or 1053236.3.4548_5.peg.
- H+ + Menaquinone 8 + NADH => Menaquinol 8 + NAD+ in the cytosol. NADH dehydrogenase (menaquinone-8 & 0 protons) (EC 1.6.5.3), encoded by IK1_RS23835 or WP_033713152.1 or WP_002034728.1 or IK1_RS23895 or WP_002015890.1 or WP_002067919.1 or IK1_RS06410 or IK1_RS24490. MetaNetX MNXR83428.
- 2 H+ [cytosol] + Menaquinol 8 [cytosol] + 0.5 O2 [cytosol] => H2O [cytosol] + 2 H+ [extracellular space] + Menaquinone 8 [cytosol]. cytochrome oxidase bd (menaquinol-8: 2 protons) (EC 1.10.3.12), encoded by 1053236.3.2563_17.peg or 1053236.3.2564_19.peg or 1053236.3.5399_17.peg or 1053236.3.5400_19.peg or 1053236.3.5788_17.peg or 1053236.3.5789_19.peg. MetaNetX MNXR68616.
- 3 H+ [cytosol] + Menaquinone 8 [cytosol] + NADH [cytosol] => 2 H+ [extracellular space] + Menaquinol 8 [cytosol] + NAD+ [cytosol]. NADH dehydrogenase (menaquinone-8 & 2 protons) (EC 1.6.5.3), encoded by WP_016119835.1 or IK1_RS09910. MetaNetX MNXR69516.
- 2 H+ [cytosol] + Menaquinol 8 [cytosol] + Nitrate [cytosol] => H2O [cytosol] + 2 H+ [extracellular space] + Menaquinone 8 [cytosol] + Nitrite [cytosol]. Nitrate reductase (Menaquinol-8) (EC 1.7.99.4), encoded by 1053236.3.2748_1.peg or 1053236.3.2749_2.peg or 1053236.3.2750_4.peg or 1053236.3.2751_3.peg. MetaNetX MNXR69545.